One subsystem of AGORA2 Veillonella sp oral taxon 780 str F0422, a genome-scale metabolic model of Veillonella sp oral taxon 780 str F0422, version 2.01: 7 reactions and 6 genes.

1. glutamate-1-semialdehyde aminotransferase, EC 5.4.3.8
   L-Glutamate 1-semialdehyde ⇌ 5-Amino-4-oxopentanoate  (cytosol)
   Genes: HMPREF9200_RS05775

2. Porphobilinogen Synthase, EC 4.2.1.24
   2 5-Amino-4-oxopentanoate → 2 H2O + H+ + Porphobilinogen  (cytosol)
   Genes: HMPREF9200_RS05770

3. Hydroxymethylbilane Synthase, EC 2.5.1.61, 4.3.1.8
   H2O + 4 Porphobilinogen → Hydroxymethylbilane + 4 Ammonium  (cytosol)
   Genes: HMPREF9200_RS05760

4. Uroporphyrinogen-Iii Synthase, EC 4.2.1.75
   Hydroxymethylbilane → H2O + Uroporphyrinogen III  (cytosol)
   Genes: HMPREF9200_RS05765

5. Uroporphyrinogen Decarboxylase (Uroporphyrinogen Iii), EC 4.1.1.37
   4 H+ + Uroporphyrinogen III → 4 CO2 + Coproporphyrinogen III  (cytosol)
   Genes: HMPREF9200_RS04705

6. Coproporphyrinogen Oxidase (O2 Required), EC 1.3.3.3
   Coproporphyrinogen III + 2 H+ + O2 → 2 CO2 + 2 H2O + Protoporphyrinogen IX  (cytosol)
   Genes: HMPREF9200_RS00225

7. uroporphyrinogen decarboxylase (uroporphyrinogen I), EC 4.1.1.37
   UroporphyrinogenI + 4 H+ → 4 CO2 + Coproporphyrinogen I  (cytosol)
   Genes: HMPREF9200_RS04705

Subsystem: Heme synthesis